Bacteroides thetaiotaomicron VPI-5482 (cgj-tang/MAMBO_MCMC_run): Citric Acid Cycle
Organism: Bacteroides thetaiotaomicron
13 reactions and 13 genes.
The model file names no subsystems; reactions are grouped by the subsystem or pathway that their identifiers have in BiGG, VMH, KEGG or MetaCyc, so a group may be only a fragment of its pathway.

1. aconitase, EC 4.2.1.3
   Citrate <=> Isocitrate  (cytosol)
   Genes: 6666666.58896.peg.2228

2. aconitase (half-reaction B, Isocitrate hydro-lyase), EC 4.2.1.3
   cis-Aconitate + H2O <=> Isocitrate  (cytosol)
   Genes: 6666666.58896.peg.2228

3. isocitrate dehydrogenase (NADP), EC 1.1.1.42
   Isocitrate + NADP+ => 2-Oxoglutarate + CO2 + NADPH  (cytosol)
   Genes: 226186.12.peg.2132

4. aconitase (half-reaction A, Citrate hydro-lyase), EC 4.2.1.3
   Citrate <=> cis-Aconitate + H2O  (cytosol)
   Genes: 6666666.58896.peg.2228

5. Oxaloacetate synthase, reversible, EC 2.3.3.1, 2.3.3.3, 4.1.3.7
   Citrate + CoA + H+ <=> Acetyl-CoA + H2O + Oxaloacetate  (cytosol)
   Genes: 6666666.58896.peg.2226

6. malate dehydrogenase, EC 1.1.1.37
   (S)-malate(2-) + NAD+ <=> H+ + NADH + Oxaloacetate  (cytosol)
   Genes: 226186.12.peg.2563 or 6666666.58896.peg.4166

7. phosphoenolpyruvate carboxykinase, EC 4.1.1.49
   ATP + Oxaloacetate <=> ADP + CO2 + Phosphoenolpyruvate  (cytosol)
   Genes: 6666666.58896.peg.2981

8. fumarate reductase, EC 1.3.99.1
   Fumarate + Menaquinol 8 => Menaquinone 8 + Succinate  (cytosol)
   Genes: (6666666.58896.peg.3265 and 6666666.58896.peg.3264) or 6666666.58896.peg.3264

9. succinate dehydrogenase (irreversible) (menaquinone8)
   Menaquinone 8 + Succinate => Fumarate + Menaquinol 8  (cytosol)
   Genes: 6666666.58896.peg.3263 and 226186.12.peg.3112 and 6666666.58896.peg.3265

10. fumarate reductase, EC 1.3.99.1
   2-Demethylmenaquinol 8 + Fumarate => 2-Demethylmenaquinone 8 + Succinate  (cytosol)
   Genes: (6666666.58896.peg.3265 and 6666666.58896.peg.3264) or 6666666.58896.peg.3264

11. succinate dehydrogenase, EC 1.3.5.2
   FAD + Succinate <=> FADH2 + Fumarate  (cytosol)
   Genes: 6666666.58896.peg.3265 and 6666666.58896.peg.3264

12. fumarase, EC 4.2.1.2
   Fumarate + H2O <=> (S)-malate(2-)  (cytosol)
   Genes: 6666666.58896.peg.2420

13. succinyl-CoA synthetase (ADP-forming), EC 6.2.1.5
   ATP + CoA + Succinate <=> ADP + phosphate + Succinyl-CoA  (cytosol)
   Genes: 6666666.58896.peg.831 and 6666666.58896.peg.832